menaquinol-4 biosynthesis I in an organism or community that the file does not name
Subsystem of AOryzifermentans (Anna-cell/mimeco), a genome-scale metabolic model of an organism or community that the file does not name. It holds 3 reactions and 1 gene.

reaction | equation | compartment | EC | gene rule | PMID
rxn04674_c0: rxn04674 | S-Adenosyl-L-methionine + Demethylphylloquinone => H+ + S-Adenosyl-homocysteine + Vitamin K1 | cytosol | 2.1.1.163 | WP_006115302.1 | -
rxn08130_c0: S-adenosylmethione:2-demthylmenaquinole methyltransferase (menaquinone 8) | S-Adenosyl-L-methionine + 2-Demethylmenaquinol 8 => H+ + S-Adenosyl-homocysteine + Menaquinol 8 | cytosol | 2.1.1.163 | WP_006115302.1 | -
rxn25456_c0: RXN-9220 | S-Adenosyl-L-methionine + 2-[(2E,6E,10E,14E,18E)-3,7,11,15,19,23-hexamethyltetracosa-2,6,10,14,18,22-hexaen-1-yl]naphthalene-1,4-diol => H+ + S-Adenosyl-homocysteine + Menaquinol6 | cytosol | 2.1.1.163 | WP_006115302.1 | -